Glutathione metabolism in Escherichia coli AA86
Subsystem of AGORA2 Escherichia coli AA86, a genome-scale metabolic model of Escherichia coli AA86, version 2.01. It holds 12 reactions and 22 genes.

- L-cysteinylglycine + H2O => L-cysteine + Glycine in the cytosol. Alanyl Aminopeptidase (Cys-Gly) (EC 3.4.11.1, 3.4.11.2, 3.4.11.23, 3.4.13.-, 3.4.13.18), encoded by (ECAA86_RS20250 or WP_001018194.1) or ECAA86_RS00755 or ECAA86_RS0123375 or ECAA86_RS16940 or ECAA86_RS19935 or ECAA86_RS17610 or ECAA86_RS09600 or (ECAA86_RS21380 or ECAA86_RS17610).
- ATP + L-cysteine + L-glutamate => ADP + gamma-L-Glutamyl-L-cysteine + H+ + phosphate in the cytosol. Gamma-Glutamylcysteine Synthetase (EC 6.3.2.2), encoded by WP_001130671.1 or ECAA86_RS08790 or WP_000611785.1.
- ATP + gamma-L-Glutamyl-L-cysteine + Glycine => ADP + Reduced glutathione + H+ + phosphate in the cytosol. Glutathione Synthetase (EC 6.3.2.3), encoded by WP_000593260.1 or ECAA86_RS07600.
- 15(S)-HPETE(1-) + 2 Reduced glutathione <=> Oxidized glutathione + H2O + (15S)-15-Hydroxy-5,8,11-cis-13-trans-eicosatetraenoate in the cytosol. Glutathione: 15-HPETE oxidoreductase, encoded by WP_001154195.1 or ECAA86_RS0122865.
- 2 Reduced glutathione + NADP+ <=> Oxidized glutathione + H+ + NADPH in the cytosol. glutathione disulfide reductase (EC 1.8.1.7), encoded by ECAA86_RS04900.
- 2 Reduced glutathione + Hydrogen peroxide => Oxidized glutathione + 2 H2O in the cytosol. Glutathione Peroxidase (EC 1.11.1.9), encoded by (WP_001154195.1 or ECAA86_RS0122865) or (WP_001154195.1 or ECAA86_RS0122865).
- (gamma-Glutamylcysteine)n-glycine + Reduced glutathione <=> [Glu(-Cys)]n+1-Gly + Glycine in the cytosol. Glutathione:poly(4-glutamyl-cysteinyl)glycine 4-glutamylcysteinyltransferase, encoded by WP_000595133.1.
- 5-oxoprolinate + ATP + 2 H2O => ADP + L-glutamate + H+ + phosphate in the cytosol. 5-Oxoproline Amidohydrolase (ATP-Hydrolysing) (Ir) (EC 3.5.2.9), encoded by WP_000105562.1 or ECAA86_RS07645.
- L-3-Cyanoalanine + L-glutamate + H+ <=> gamma-Glutamyl-beta-cyanoalanine + H2O in the cytosol. (5-Glutamyl)-peptide:amino-acid 5-glutamyltransferase (EC 2.3.2.2), encoded by ECAA86_RS05170.
- L-3-Cyanoalanine + L-glutamate + 2 H+ => gamma-Glutamyl-3-aminopropiononitrile + CO2 + H2O in the cytosol. (5-Glutamyl)-peptide:amino-acid 5-glutamyltransferase (EC 2.3.2.2), encoded by ECAA86_RS05170.
- L-cysteinylglycine + L-glutamate => Reduced glutathione + H2O in the cytosol. Gamma-glutamyltransferase (EC 2.3.2.2), encoded by ECAA86_RS05170.
- N1,N8-Bis(glutathionyl)spermidine + Hydroperoxide <=> H2O + ROH + Trypanothione disulfide in the cytosol. trypanothione:hydroperoxide oxidoreductase, encoded by WP_001068682.1.

Genes: ECAA86_RS05170, ECAA86_RS20250, WP_001018194.1, ECAA86_RS00755, ECAA86_RS0123375, ECAA86_RS16940, ECAA86_RS19935, ECAA86_RS17610, ECAA86_RS09600, ECAA86_RS21380, WP_001130671.1, ECAA86_RS08790, WP_000611785.1, WP_001154195.1, ECAA86_RS0122865, ECAA86_RS04900, WP_000593260.1, ECAA86_RS07600, WP_000105562.1, ECAA86_RS07645, WP_000595133.1, WP_001068682.1